One subsystem of blankName (saracardoso/Metabolic_Models), a genome-scale metabolic model of Homo sapiens: 106 reactions and 109 genes.

reaction | equation | compartment | EC | gene rule | PMID
MAR03940 | O2 + phenylalanine + tetrahydrobiopterin => dihydrobiopterin + H2O + tyrosine | cytosol | 1.14.16.1 | PAH | 3298976, 4074362 Closed in the default model.
MAR06728 | O2 + tetrahydrobiopterin + tyrosine => dihydrobiopterin + H2O + L-dopa | cytosol | 1.14.16.2 | TH | - Closed in the default model.
MAR06730 | L-dopa + SAM => 3-O-methyldopa + H+ + SAH | cytosol | 2.1.1.6 | COMT or LRRC51 or TOMT | 12075857
MAR06731 | H+ + L-dopa => CO2 + dopamine | cytosol | 4.1.1.28 | DDC | -
MAR06734 | H2O + salsolinol <=> acetaldehyde + dopamine | cytosol | - | - | 8891913, 10556560, 8891913, 10556560, 8891913, 10556560
MAR06765 | 3-methoxytyramine + acetaldehyde => H2O + N-methylsalsolinol | cytosol | - | - | 8891913, 10556560, 8891913, 8891913, 10556560, 10556560 Closed in the default model.
MAR06738 | H2O + salsolinol-1-carboxylate <=> dopamine + pyruvate | cytosol | - | - | 10556560, 10556560, 8891914, 8891914, 8891914, 10556560
MAR06741 | ascorbate + dopamine + O2 => dehydroascorbic acid + H2O + noradrenaline | cytosol | 1.14.17.1 | DBH | - Closed in the default model.
MAR06742 | 4,6,7-trihydroxy-1,2,3,4-tetrahydroisoquinoline + H2O <=> formaldehyde + noradrenaline | cytosol | - | - | 8891913
MAR06743 | noradrenaline + SAM => adrenaline + H+ + SAH | cytosol | 2.1.1.28 | PNMT | - Closed in the default model.
MAR06745 | adrenaline + H2O + O2 => 3,4-dihydroxymandelaldehyde + H2O2 + methylamine | cytosol | 1.4.3.4 | MAOB or MAOA | -
MAR06753 | 3,4-dihydroxymandelaldehyde + H2O + NAD+ => 3,4-dihydroxymandelate + 2 H+ + NADH | cytosol | 1.2.1.5 | ALDH3B1 or ALDH3A1 or ALDH3B2 or ALDH1A3 | 10424772, 11958479, 3466164 Closed in the default model.
MAR06755 | 3,4-dihydroxymandelate + SAM <=> H+ + SAH + vanillylmandelate | cytosol | 2.1.1.6 | COMT or LRRC51 or TOMT | -
MAR06754 | 3,4-dihydroxymandelaldehyde + H2O + NADP+ => 3,4-dihydroxymandelate + 2 H+ + NADPH | cytosol | 1.2.1.5 | ALDH3B1 or ALDH3A1 or ALDH3B2 or ALDH1A3 | 11790142, 12604221
MAR06756 | 3,4-dihydroxymandelaldehyde + H+ + NADH <=> 3,4-dihydroxyphenylethyleneglycol + NAD+ | cytosol | 1.1.1.1 | ADHFE1 or ADH6 or ADH1A or ADH7 or ADH1B or ADH5 or ADH4 or ADH1C | -
MAR06746 | adrenaline + SAM => H+ + L-metanephrine + SAH | cytosol | 2.1.1.6 | COMT or LRRC51 or TOMT | -
MAR06747 | H2O + L-metanephrine + O2 => 3-methoxy-4-hydroxyphenylglycolaldehyde + H2O2 + methylamine | cytosol | 1.4.3.4 | MAOB or MAOA | - Closed in the default model.
MAR06748 | 3-methoxy-4-hydroxyphenylglycolaldehyde + H2O + NAD+ => 2 H+ + NADH + vanillylmandelate | cytosol | 1.2.1.5 | ALDH3B1 or ALDH3A1 or ALDH3B2 or ALDH1A3 | 17379813, 18621017 Closed in the default model.
MAR06749 | 3-methoxy-4-hydroxyphenylglycolaldehyde + H2O + NADP+ => 2 H+ + NADPH + vanillylmandelate | cytosol | 1.2.1.5 | ALDH3B1 or ALDH3A1 or ALDH3B2 or ALDH1A3 | 17379813, 18621017 Closed in the default model.
MAR06750 | noradrenaline + SAM => H+ + normetanephrine + SAH | cytosol | 2.1.1.6 | COMT or LRRC51 or TOMT | -
MAR06751 | H2O + normetanephrine + O2 => 3-methoxy-4-hydroxyphenylglycolaldehyde + H+ + H2O2 + NH3 | cytosol | 1.4.3.4 | MAOB or MAOA | - Closed in the default model.
MAR06752 | H2O + noradrenaline + O2 => 3,4-dihydroxymandelaldehyde + H+ + H2O2 + NH3 | cytosol | 1.4.3.4 | MAOB or MAOA | -
MAR06758 | dopamine + H2O + O2 => 3,4-dihydroxyphenylacetaldehyde + H+ + H2O2 + NH3 | cytosol | 1.4.3.4, 1.4.3.6, 1.4.3.21, 1.4.3.22 | AOC1 or MAOB or AOC3 or AOC2 or MAOA | -
MAR06760 | 3,4-dihydroxyphenylacetaldehyde + H2O + NAD+ => 3,4-dihydroxyphenylacetate + 2 H+ + NADH | cytosol | 1.2.1.5 | ALDH3B1 or ALDH3A1 or ALDH3B2 or ALDH1A3 | - Closed in the default model.
MAR06762 | 3,4-dihydroxyphenylacetate + SAM => H+ + homovanillate + SAH | cytosol | 2.1.1.6 | COMT or LRRC51 or TOMT | -
MAR06761 | 3,4-dihydroxyphenylacetaldehyde + H2O + NADP+ => 3,4-dihydroxyphenylacetate + 2 H+ + NADPH | cytosol | 1.2.1.5 | ALDH3B1 or ALDH3A1 or ALDH3B2 or ALDH1A3 | - Closed in the default model.
MAR06763 | dopamine + SAM => 3-methoxytyramine + H+ + SAH | cytosol | 2.1.1.6 | COMT or LRRC51 or TOMT | -
MAR06764 | 3-methoxytyramine + H2O + O2 => 3-methoxy-4-hydroxyphenylacetaldehyde + H+ + H2O2 + NH3 | cytosol | 1.4.3.4 | MAOB or MAOA | - Closed in the default model.
MAR06766 | 3-methoxy-4-hydroxyphenylacetaldehyde + H2O + NAD+ => 2 H+ + homovanillate + NADH | cytosol | 1.2.1.5 | ALDH3B1 or ALDH3A1 or ALDH3B2 or ALDH1A3 | 17379813, 18621017 Closed in the default model.
MAR06767 | 3-methoxy-4-hydroxyphenylacetaldehyde + H2O + NADP+ => 2 H+ + homovanillate + NADPH | cytosol | 1.2.1.5 | ALDH3B1 or ALDH3A1 or ALDH3B2 or ALDH1A3 | 1898068 Closed in the default model.
MAR06808 | dopamine + H2O2 => dopamine-O-quinone + 2 H2O | cytosol | 1.11.1.7 | PRDX6 or EPX or PXDN or PXDNL or LPO | 9164836 Closed in the default model.
MAR06811 | 5-S-glutathionyl-dopamine <=> dopamine-O-quinone + GSH | cytosol | 2.5.1.18 | MGST1 or GSTO2 or GSTP1 or MGST2 or GSTT2 or GSTZ1 or GSTT2B or GSTM1 or GSTM5 or GSTM3 or MGST3 or GSTO1 or HPGDS or GSTM4 or GSTA4 or GSTA3 or GSTA5 or GSTK1 or GSTM2 or GSTA1 or GSTA2 | 9164836, 10903891
MAR06813 | dopamine-O-quinone + H2O2 => dopaminochrome + H+ + 2 H2O | cytosol | 1.11.1.7, 1.11.1.8, 1.11.2.2 | MPO or TPO or PRDX6 or EPX or LPO | - Closed in the default model.
MAR06817 | dopaminochrome + H+ + NADPH <=> leukoaminochrome + NADP+ | cytosol | 1.6.5.5 | CRYZ | 9164836
MAR06883 | 5-S-glutathionyl-L-dopa <=> GSH + L-dopaquinone | cytosol | 2.5.1.18 | MGST1 or GSTO2 or GSTP1 or MGST2 or GSTT2 or GSTZ1 or GSTT2B or GSTM1 or GSTM5 or GSTM3 or MGST3 or GSTO1 or HPGDS or GSTM4 or GSTA4 or GSTA3 or GSTA5 or GSTK1 or GSTM2 or GSTA1 or GSTA2 | 10903891, 10903891, 10903891, 10903891
MAR06876 | 2-carboxy-2,3-dihydro-5,6-dihydroxyindole + L-dopaquinone => L-dopa + L-dopachrome | cytosol | - | - | 11744399 Closed in the default model.
MAR06888 | L-dopachrome => 5,6-dihydroxyindole-2-carboxylate | cytosol | 5.3.3.12 | DCT | - Closed in the default model.
MAR06729 | 2 H+ + O2 + tyrosine => H2O + L-dopa | cytosol | 1.14.18.1 | TYR | - Closed in the default model.
MAR06768 | AKG + tyrosine => 4-hydroxyphenylpyruvate + glutamate | cytosol | 2.6.1.1, 2.6.1.5, 2.6.1.57 | GOT1 or GOT2 or TAT | 15865, 3207426, 4396841, 7719646, 7999802
MAR06772 | 4-hydroxyphenylpyruvate + O2 => CO2 + homogentisate | cytosol | 1.13.11.27 | HPD | 2014797, 3037254, 4627454 Closed in the default model.
MAR06774 | homogentisate + O2 => 4-maleylacetoacetate + H+ | cytosol | 1.13.11.5 | HGD | 7705358, 9244427
MAR06776 | 4-maleylacetoacetate => fumarylacetoacetate | cytosol | 5.2.1.2 | GSTZ1 | -
MAR06778 | fumarylacetoacetate + H2O => acetoacetate + fumarate + H+ | cytosol | 3.7.1.2 | FAH | 8364576
MAR06782 | 4-hydroxyphenylpyruvate + H+ + NADH => 4-hydroxyphenyllactate + NAD+ | cytosol | 1.1.1.222, 1.1.1.237 | - | -
MAR06783 | 4-hydroxyphenyllactate => 4-coumarate + H2O | cytosol | - | - | -
MAR06784 | 4-coumarate + ATP + CoA => 4-coumaroyl-CoA + AMP + PPi | cytosol | 6.2.1.12 | - | -
MAR06785 | 4-coumaroyl-CoA + CoA + H2O + NAD+ => 4-hydroxybenzoyl-CoA + acetyl-CoA + H+ + NADH | cytosol | - | - | -
MAR06786 | 4-hydroxybenzoyl-CoA + H2O => 4-hydroxybenzoate + CoA + H+ | cytosol | 3.1.2.23 | - | -
MAR04222 | 4-hydroxy-2-quinolinecarboxylic acid + glutamate + H2O <=> AKG + kynurenine | cytosol | 2.6.1.7 | AADAT or KYAT3 or KYAT1 | 10756023, 10756023
MAR04244 | 3-hydroxy-L-kynurenine + AKG => 4-(2-amino-3-hydroxyphenyl)-2,4-dioxobutanoate + glutamate | cytosol | 2.6.1.7 | AADAT or KYAT3 or KYAT1 | 1017797 Closed in the default model.
MAR04245 | 4-(2-amino-3-hydroxyphenyl)-2,4-dioxobutanoate => H2O + xanthurenate | cytosol | - | - | 18124509, 6027578 Closed in the default model.
MAR04246 | 3-hydroxy-L-kynurenine + AKG <=> glutamate + H2O + xanthurenate | cytosol | 2.6.1.7 | AADAT or KYAT3 or KYAT1 | 10559215, 8908429
MAR06725 | AKG + phenylalanine <=> glutamate + phenylpyruvate | cytosol | 2.6.1.1, 2.6.1.5, 2.6.1.57 | GOT1 or GOT2 or TAT | -
MAR06726 | O2 + phenylpyruvate => 2-hydroxyphenylacetate + CO2 | cytosol | 1.13.11.27 | HPD | -
MAR04224 | H2O + kynurenine => alanine + anthranilate + H+ | cytosol | 3.7.1.3 | KYNU | 12850267, 2243296, 2732805, 377059, 501446, 6027578, 6466295
MAR06720 | 2 H+ + kynurenine + UDP-glucuronate => 3-hydroxykynurenine-O-beta-D-glucoside + UDP | cytosol | - | - | -
MAR06721 | 3-hydroxykynurenine-O-beta-D-glucoside + NADH => 4-(2-amino-3-hydroxyphenyl)-4-oxobutanoic acid-O-glucoside + NAD+ + NH3 | cytosol | 3.5.4.- | - | 10409626
MAR06770 | H2O + O2 + tyrosine => 4-hydroxyphenylpyruvate + H+ + H2O2 + NH3 | cytosol | 1.4.3.2 | IL4I1 | 15865, 3207426, 4396841, 7719646, 7999802
MAR06787 | H+ + tyrosine => CO2 + tyramine | cytosol | 4.1.1.28 | DDC | -
MAR06789 | H2O + O2 + tyramine => 4-hydroxyphenylacetaldehyde + H+ + H2O2 + NH3 | cytosol | 1.4.3.4, 1.4.3.21 | AOC1 or MAOB or AOC3 or AOC2 or MAOA | -
MAR06790 | 4-hydroxyphenylacetaldehyde + H2O + NAD+ => 4-hydroxyphenylacetate + 2 H+ + NADH | cytosol | 1.2.1.5 | ALDH3B1 or ALDH3A1 or ALDH3B2 or ALDH1A3 | - Closed in the default model.
MAR06791 | 4-hydroxyphenylacetaldehyde + H2O + NADP+ => 4-hydroxyphenylacetate + 2 H+ + NADPH | cytosol | 1.2.1.5 | ALDH3B1 or ALDH3A1 or ALDH3B2 or ALDH1A3 | -
MAR06874 | O2 + tyrosine => H2O + L-dopaquinone | cytosol | 1.14.18.1 | TYR | - Closed in the default model.
MAR04214 | O2 + tryptophan => L-formylkynurenine | cytosol | 1.13.11.11, 1.13.11.52 | IDO1 or TDO2 or IDO2 | 10564724, 446865, 7514170
MAR04216 | H2O + L-formylkynurenine => formate + H+ + kynurenine | cytosol | 3.5.1.49, 3.5.1.9 | AFMID | -
MAR04218 | H2O + L-formylkynurenine => alanine + formylanthranilate + H+ | cytosol | 3.7.1.3 | KYNU | 11354681, 162555, 17334708, 1772066
MAR04219 | formylanthranilate + H2O => anthranilate + formate + H+ | cytosol | 3.5.1.9 | AFMID | 4140137, 4190298
MAR04220 | 3-hydroxy-L-kynurenine + H2O + NADP+ => H+ + kynurenine + NADPH + O2 | cytosol | 1.14.13.9 | KMO | - Closed in the default model.
MAR04225 | 3-hydroxy-L-kynurenine + H2O => 3-hydroxyanthranilate + alanine | cytosol | 3.7.1.3 | KYNU | -
MAR04231 | 2-amino-3-carboxymuconate semialdehyde + H+ => 2-aminomuconate semialdehyde + CO2 | cytosol | 4.1.1.45 | ACMSD | 12140278
MAR04232 | 2-aminomuconate semialdehyde <=> H+ + H2O + picolinic acid | cytosol | - | - | 9291104
MAR04233 | 2-aminomuconate semialdehyde + H2O + NAD+ => 2-aminomuconate + 2 H+ + NADH | cytosol | 1.2.1.32 | - | - Closed in the default model.
MAR04235 | 2-aminomuconate + H2O + NADPH => 2-oxoadipate + NADP+ + NH3 | cytosol | 1.5.1.- | - | - Closed in the default model.
MAR04242 | glutaryl-CoA + H+ + ubiquinone => CO2 + crotonyl-CoA + ubiquinol | mitochondria | 1.3.8.6 | GCDH | 3081514
MAR04243 | FAD + glutaryl-CoA + H+ => CO2 + crotonyl-CoA + FADH2 | mitochondria | 1.3.8.6 | GCDH | -
MAR06707 | H+ + tryptophan => CO2 + tryptamine | cytosol | 4.1.1.28 | DDC | -
MAR06713 | H2O + O2 + tryptamine => H+ + H2O2 + indole-3-acetaldehyde + NH3 | cytosol | 1.4.3.4, 1.4.3.22 | AOC1 or MAOB or MAOA | -
MAR06714 | H2O + indole-3-acetaldehyde + NAD+ => 2 H+ + indoleacetate + NADH | cytosol | 1.2.1.3 | ALDH3A2 or ALDH2 or ALDH1B1 or ALDH9A1 or ALDH7A1 | -
MAR06716 | 5-hydroxy-L-tryptophan + O2 => 5-hydroxy-N-formylkynurenine | cytosol | 1.13.11.52 | IDO1 or IDO2 | -
MAR06717 | 5-hydroxy-N-formylkynurenine + H2O => 5-hydroxykynurenine + formate + H+ | cytosol | 3.5.1.9 | AFMID | -
MAR06718 | 5-hydroxykynurenine + H+ => 5-hydroxykynurenamine + CO2 | cytosol | 4.1.1.28 | DDC | -
MAR06719 | 5-hydroxykynurenamine + O2 => 4,6-dihydroxyquinoline + H+ + H2O2 + NH3 | cytosol | 1.4.3.4 | MAOB or MAOA | -
MAR06736 | salsolinol + SAM => H+ + N-methylsalsolinol + SAH | cytosol | 2.1.1.6 | COMT or LRRC51 or TOMT | 10556560, 8891913, 10556560, 8891913, 10556560, 8891913, 10556560, 8891913
MAR06740 | salsolinol-1-carboxylate => 1,2-dehydrosalsolinol + CO2 + 2 H+ | cytosol | 4.1.1.28 | DDC | 10556560, 8891913, 10556560, 8891913, 10556560, 8891913, 10556560, 8891913
MAR06807 | 6,7-dihydroxy-1,2,3,4-tetrahydroisoquinoline + H2O => dopamine + formaldehyde | cytosol | - | - | 8891913 Closed in the default model.
MAR06849 | 3,5-diiodo-L-thyronine + NADPH <=> 3-monoiodo-L-thyronine + iodide + NADP+ | endoplasmic reticulum | 1.97.1.10 | DIO2 or DIO1 | -
MAR06841 | 3,5-diiodo-L-thyronine + iodide + NADP+ <=> NADPH + triiodothyronine | endoplasmic reticulum | 1.97.1.10 | DIO2 or DIO1 | -
MAR06875 | 2-carboxy-2,3-dihydro-5,6-dihydroxyindole + H+ => L-dopaquinone | cytosol | - | - | 11744399 Closed in the default model.
MAR06877 | 5-S-cysteinyldopa => cysteine + L-dopaquinone | cytosol | - | - | 8931873, 8819121, 8819121, 8931873, 8819121, 8931873 Closed in the default model.
MAR07628 | O2 + phenylalanine => 2-phenylacetamide + CO2 + H2O | cytosol | 1.11.1.7 | PRDX6 or EPX or PXDN or PXDNL or LPO | -
MAR07756 | 2-phenylacetamide + H2O => H+ + NH3 + phenylacetate | cytosol | 3.5.1.4 | FAAH2 | -
MAR08794 | ATP + CoA + phenylacetate => AMP + phenylacetyl-CoA + PPi | cytosol | - | - | -
MAR08795 | glutamine + phenylacetyl-CoA => CoA + phenylacetylglutamine | cytosol | - | - | -
MAR08796 | glycine + phenylacetyl-CoA => CoA + H+ + phenylacetylglycine | cytosol | 2.3.1.13 | GLYAT | - Closed in the default model.
MAR08539 | O2 + phenylalanine + tetrahydrobiopterin => 4alpha-hydroxytetrahydrobiopterin + tyrosine | cytosol | 1.14.16.1 | PAH | - Closed in the default model.
MAR06826 | 3,3-diiodo-L-thyronine + iodide + NADP+ => NADPH + triiodothyronine | cytosol | 1.97.1.10, 1.97.1.11 | DIO3 or DIO2 or DIO1 | - Closed in the default model.
MAR06854 | iodide + NADP+ + triiodothyronine <=> NADPH + thyroxine | cytosol | 1.97.1.10 | DIO2 or DIO1 | -
MAR06829 | 3,3-diiodo-L-thyronine + PAPS => 3,3-diiodo-L-thyronine-4-O-sulfate + H+ + PAP | cytosol | 2.8.2.- | NDST1 or UST or CHST10 or CHST8 or SULT4A1 or CHST5 or HS6ST1 or NDST4 or CHST4 or CHST7 or HS2ST1 or CHST9 or GAL3ST2 or NDST3 or NDST2 or HS6ST2 or SULT1B1 or CHST2 or GAL3ST3 or CHST6 or HS6ST3 or GAL3ST4 or SULT1C4 or SULT1C2 | 10199779, 9463486, 8767510, 11397879, 12039030 Closed in the default model.
MAR06831 | 3,3-diiodo-L-thyronine-4-O-sulfate + H2O => 3,3-diiodo-L-thyronine + H+ + sulfate | cytosol | 3.1.6.2 | STS | 8767510, 2765556, 7263841, 11861502, 3988241 Closed in the default model.
MAR06834 | 3,3-diiodo-L-thyronine + iodide + NADP+ => NADPH + reverse triiodthyronine | cytosol | 1.97.1.10 | DIO2 or DIO1 | - Closed in the default model.
MAR06838 | PAPS + reverse triiodthyronine => 3,5,3-triiodothyronine-4-sulfate + H+ + PAP | cytosol | 2.8.2.- | SULT1B1 or SULT1C2 | 10199779, 9463486, 8767510, 11397879, 12039030
MAR06839 | 3,5,3-triiodothyronine-4-sulfate + H2O => H+ + reverse triiodthyronine + sulfate | cytosol | 3.1.6.2 | STS | 3988241, 8767510, 2765556, 7263841, 11861502
MAR06844 | 3,5-diiodo-L-thyronine + PAPS => 3,5-diiodo-L-thyronine-4-O-sulfate + H+ + PAP | cytosol | 2.8.2.- | SULT1B1 or SULT1C2 | 10199779, 9463486, 8767510, 11397879, 12039030
MAR06845 | 3,5-diiodo-L-thyronine-4-O-sulfate + H2O => 3,5-diiodo-L-thyronine + H+ + sulfate | cytosol | 3.1.6.2 | STS | 3988241, 8767510, 2765556, 7263841, 11861502
MAR06850 | 3-monoiodo-L-thyronine + PAPS => 3-monoiodo-L-thyronine-4-O-sulfate + H+ + PAP | cytosol | 2.8.2.- | SULT1B1 or SULT1C2 | 10199779, 9463486, 8767510, 11397879, 12039030
MAR06851 | 3-monoiodo-L-thyronine-4-O-sulfate + H2O => 3-monoiodo-L-thyronine + H+ + sulfate | cytosol | 3.1.6.2 | STS | 3988241, 8767510, 2765556, 7263841, 11861502

Genes: PAH, IDO1, TDO2, IDO2, AFMID, KYNU, KMO, AADAT, KYAT3, KYAT1, ACMSD, GCDH, DDC, AOC1, MAOB, MAOA, ALDH3A2, ALDH2, ALDH1B1, ALDH9A1, ALDH7A1, GOT1, GOT2, TAT, HPD, TH, TYR, COMT, LRRC51, TOMT, DBH, PNMT, ALDH3B1, ALDH3A1, ALDH3B2, ALDH1A3, ADHFE1, ADH6, ADH1A, ADH7, ADH1B, ADH5, ADH4, ADH1C, AOC3, AOC2, IL4I1, HGD, GSTZ1, FAH, PRDX6, EPX, PXDN, PXDNL, LPO, MGST1, GSTO2, GSTP1, MGST2, GSTT2, GSTT2B, GSTM1, GSTM5, GSTM3, MGST3, GSTO1, HPGDS, GSTM4, GSTA4, GSTA3, GSTA5, GSTK1, GSTM2, GSTA1, GSTA2, MPO, TPO, CRYZ, DIO3, DIO2, DIO1, NDST1, UST, CHST10, CHST8, SULT4A1, CHST5, HS6ST1, NDST4, CHST4, CHST7, HS2ST1, CHST9, GAL3ST2, NDST3, NDST2, HS6ST2, SULT1B1, CHST2, GAL3ST3, CHST6, HS6ST3, GAL3ST4, SULT1C4, SULT1C2, STS, DCT, FAAH2, GLYAT

Subsystem: Phenylalanine, tyrosine and tryptophan biosynthesis